Transport [er, g] in Saccharomyces cerevisiae S288C
Subsystem of Model Exported from COBRA Toolbox (hongzhonglu/yeast_GEM_multi_omics_analysis), a genome-scale metabolic model of Saccharomyces cerevisiae S288C. It holds 41 reactions and 1 gene.

1. ceramide-2' (sphinganine:n-C24:0OH) transport (r_1121)
   ceramide-2' (C24) (s_0487) <-> ceramide-2' (C24) (s_0488)  (cytoplasm)

2. ceramide-2' (sphinganine:n-C26:0OH) transport (r_1122)
   ceramide-2' (C26) (s_0490) <-> ceramide-2' (C26) (s_0491)  (cytoplasm)

3. ceramide-3 (Phytosphingosine:n-C24:0OH) transport (r_1123)
   ceramide-3 (C24) (s_0493) <-> ceramide-3 (C24) (s_0494)  (cytoplasm)

4. ceramide-3 (Phytosphingosine:n-C26:0OH) transport (r_1124)
   ceramide-3 (C26) (s_0496) <-> ceramide-3 (C26) (s_0497)  (cytoplasm)

5. ceramide transport (r_1676)
   ceramide-1 (C24) (s_0476) <-> ceramide-1 (C24) (s_0475)  (cytoplasm)

6. ceramide transport (r_1677)
   ceramide-2 (C24) (s_0482) <-> ceramide-2 (C24) (s_0481)  (cytoplasm)

7. ceramide transport (r_1678)
   ceramide-4 (C24) (s_0500) <-> ceramide-4 (C24) (s_0499)  (cytoplasm)

8. ceramide transport (r_1679)
   ceramide-1 (C26) (s_0479) <-> ceramide-1 (C26) (s_0478)  (cytoplasm)

9. ceramide transport (r_1680)
   ceramide-2 (C26) (s_0485) <-> ceramide-2 (C26) (s_0484)  (cytoplasm)

10. ceramide transport (r_1681)
   ceramide-4 (C26) (s_0503) <-> ceramide-4 (C26) (s_0502)  (cytoplasm)

11. IPC transport (r_1851)
   inositol-P-ceramide A (C24) (s_0895) <-> inositol-P-ceramide A (C24) (s_0894)  (cytoplasm)

12. IPC transport (r_1852)
   inositol-P-ceramide B (C24) (s_0901) <-> inositol-P-ceramide B (C24) (s_0900)  (cytoplasm)

13. IPC transport (r_1853)
   inositol-P-ceramide B' (C24) (s_0907) <-> inositol-P-ceramide B' (C24) (s_0906)  (cytoplasm)

14. IPC transport (r_1854)
   inositol-P-ceramide C (C24) (s_0913) <-> inositol-P-ceramide C (C24) (s_0912)  (cytoplasm)

15. IPC transport (r_1855)
   inositol-P-ceramide D (C24) (s_0919) <-> inositol-P-ceramide D (C24) (s_0918)  (cytoplasm)

16. IPC transport (r_1856)
   inositol-P-ceramide A (C26) (s_0898) <-> inositol-P-ceramide A (C26) (s_0897)  (cytoplasm)

17. IPC transport (r_1857)
   inositol-P-ceramide B (C26) (s_0904) <-> inositol-P-ceramide B (C26) (s_0903)  (cytoplasm)

18. IPC transport (r_1858)
   inositol-P-ceramide B' (C26) (s_0910) <-> inositol-P-ceramide B' (C26) (s_0909)  (cytoplasm)

19. IPC transport (r_1859)
   inositol-P-ceramide C (C26) (s_0916) <-> inositol-P-ceramide C (C26) (s_0915)  (cytoplasm)

20. IPC transport (r_1860)
   inositol-P-ceramide D (C26) (s_0922) <-> inositol-P-ceramide D (C26) (s_0921)  (cytoplasm)

21. M(IP)2C transport (r_1920)
   inositol phosphomannosylinositol phosphoceramide A (C24) (s_0862) <-> inositol phosphomannosylinositol phosphoceramide A (C24) (s_0861)  (cytoplasm)

22. M(IP)2C transport (r_1921)
   inositol phosphomannosylinositol phosphoceramide B (C24) (s_0868) <-> inositol phosphomannosylinositol phosphoceramide B (C24) (s_0867)  (cytoplasm)

23. M(IP)2C transport (r_1922)
   inositol phosphomannosylinositol phosphoceramide B' (C24) (s_0874) <-> inositol phosphomannosylinositol phosphoceramide B' (C24) (s_0873)  (cytoplasm)

24. M(IP)2C transport (r_1923)
   inositol phosphomannosylinositol phosphoceramide C (C24) (s_0880) <-> inositol phosphomannosylinositol phosphoceramide C (C24) (s_0879)  (cytoplasm)

25. M(IP)2C transport (r_1924)
   inositol phosphomannosylinositol phosphoceramide D (C24) (s_0886) <-> inositol phosphomannosylinositol phosphoceramide D (C24) (s_0885)  (cytoplasm)

26. M(IP)2C transport (r_1925)
   inositol phosphomannosylinositol phosphoceramide A (C26) (s_0865) <-> inositol phosphomannosylinositol phosphoceramide A (C26) (s_0864)  (cytoplasm)

27. M(IP)2C transport (r_1926)
   inositol phosphomannosylinositol phosphoceramide B (C26) (s_0871) <-> inositol phosphomannosylinositol phosphoceramide B (C26) (s_0870)  (cytoplasm)

28. M(IP)2C transport (r_1927)
   inositol phosphomannosylinositol phosphoceramide B' (C26) (s_0877) <-> inositol phosphomannosylinositol phosphoceramide B' (C26) (s_0876)  (cytoplasm)

29. M(IP)2C transport (r_1928)
   inositol phosphomannosylinositol phosphoceramide C (C26) (s_0883) <-> inositol phosphomannosylinositol phosphoceramide C (C26) (s_0882)  (cytoplasm)

30. M(IP)2C transport (r_1929)
   inositol phosphomannosylinositol phosphoceramide D (C26) (s_0889) <-> inositol phosphomannosylinositol phosphoceramide D (C26) (s_0888)  (cytoplasm)

31. MIPC transport (r_1937)
   mannosylinositol phosphorylceramide A (C24) (s_1117) <-> mannosylinositol phosphorylceramide A (C24) (s_1116)  (cytoplasm)

32. MIPC transport (r_1938)
   mannosylinositol phosphorylceramide B (C24) (s_1123) <-> mannosylinositol phosphorylceramide B (C24) (s_1122)  (cytoplasm)

33. MIPC transport (r_1939)
   mannosylinositol phosphorylceramide B' (C24) (s_1129) <-> mannosylinositol phosphorylceramide B' (C24) (s_1128)  (cytoplasm)

34. MIPC transport (r_1940)
   mannosylinositol phosphorylceramide C (C24) (s_1135) <-> mannosylinositol phosphorylceramide C (C24) (s_1134)  (cytoplasm)

35. MIPC transport (r_1941)
   mannosylinositol phosphorylceramide D (C24) (s_1141) <-> mannosylinositol phosphorylceramide D (C24) (s_1140)  (cytoplasm)

36. MIPC transport (r_1942)
   mannosylinositol phosphorylceramide A (C26) (s_1120) <-> mannosylinositol phosphorylceramide A (C26) (s_1119)  (cytoplasm)

37. MIPC transport (r_1943)
   mannosylinositol phosphorylceramide B (C26) (s_1126) <-> mannosylinositol phosphorylceramide B (C26) (s_1125)  (cytoplasm)

38. MIPC transport (r_1944)
   mannosylinositol phosphorylceramide B' (C26) (s_1132) <-> mannosylinositol phosphorylceramide B' (C26) (s_1131)  (cytoplasm)

39. MIPC transport (r_1945)
   mannosylinositol phosphorylceramide C (C26) (s_1138) <-> mannosylinositol phosphorylceramide C (C26) (s_1137)  (cytoplasm)

40. MIPC transport (r_1946)
   mannosylinositol phosphorylceramide D (C26) (s_1144) <-> mannosylinositol phosphorylceramide D (C26) (s_1143)  (cytoplasm)

41. UDP-N-acetylglucosamine transporter YEA4 (r_4339)
   UDP-N-acetyl-alpha-D-glucosamine (s_3764) <-> UDP-N-acetyl-alpha-D-glucosamine (s_4025)  (cytoplasm)
   Genes: YEA4 [YEL004W]
   Note: added after new annotation (PR #142)